# Propanoate metabolism - Spiroplasma mirum ATCC 29335
KEGG pathway smir00640
Organism: Spiroplasma mirum ATCC 29335 (Prokaryotes > Bacteria > Mycoplasmatota > Spiroplasma)
Derived from the reference map by orthology, which does not show that the pathway is active here.
Class: Metabolism > Carbohydrate metabolism

Reactions
Propanoyl phosphate <=> Propanoyl-CoA. Propanoyl-CoA + Orthophosphate <=> Propanoyl phosphate + CoA (R00921, EC 2.3.1.8). Catalysed by phosphate acetyltransferase: SMM_0940.
Enzyme N6-(dihydrolipoyl)lysine => Enzyme N6-(lipoyl)lysine. Enzyme N6-(dihydrolipoyl)lysine + NAD+ <=> Enzyme N6-(lipoyl)lysine + NADH + H+ (R07618, EC 1.8.1.4). Catalysed by dihydrolipoyl dehydrogenase: lpdA (SMM_0328).
Propanoate <=> Propanoyl phosphate. ATP + Propanoate <=> ADP + Propanoyl phosphate (R01353, EC 2.7.2.1). Catalysed by acetate kinase: ackA (SMM_0939).
